One subsystem of S5_minglc_871_04-11-2021 (andreas-wagner-uzh/community-assembly-2022), a genome-scale metabolic model of an organism or community that the file does not name: 7 reactions.
The model file names no subsystems; reactions are grouped by the subsystem or pathway that their identifiers have in BiGG, VMH, KEGG or MetaCyc, so a group may be only a fragment of its pathway.

1. dTTP nucleotidohydrolase
   H2O + TTP → Phosphate + dTDP  (cytosol)

2. dCTP aminohydrolase
   H2O + dCTP → NH3 + dutp  (cytosol)

3. dUTP:uridine 5'-phosphotransferase
   uri + dutp → ump + dudp  (cytosol)

4. Cytosine aminohydrolase
   H2O + csn → NH3 + ura  (cytosol)

5. dCMP aminohydrolase
   H2O + dcmp → NH3 + dump  (cytosol)

6. 5,10-methylenetetrahydrofolate,FADH2:dUMP C-methyltransferase
   5-10-Methylenetetrahydrofolate + dump + fadh2 → FAD + Tetrahydrofolate + dtmp  (cytosol)

7. (S)-Dihydroorotate:(acceptor) oxidoreductase
   NAD + dhor-S ⇌ NADH + H+ + orot  (cytosol)

Subsystem: Pyrimidine metabolism